One subsystem of BR_RA (itsamit/BovineGut), a genome-scale metabolic model of an organism or community that the file does not name: 6 reactions and 18 genes.
The model file names no subsystems; reactions are grouped by the subsystem or pathway that their identifiers have in BiGG, VMH, KEGG or MetaCyc, so a group may be only a fragment of its pathway.

1. beta-D-Galactosyl-1,4-beta-D-glucosylceramide galactohydrolase, EC 3.2.1.23
   LacCer + H2O <=> Galactose + Glucocerebroside  (c0br)
   Genes: fig|6666666.1104739.peg.1930 or fig|6666666.1104739.peg.1436 or fig|6666666.1104739.peg.1735 or fig|6666666.1104739.peg.1291

2. beta-D-Galactosyl-1,4-beta-D-glucosylceramide galactohydrolase, EC 3.2.1.23
   H2O + LacCer <=> beta D-Galactose + Glucocerebroside  (c0br)
   Genes: fig|6666666.1104739.peg.1436 or fig|6666666.1104739.peg.1291 or fig|6666666.1104739.peg.1735 or fig|6666666.1104739.peg.1930

3. Acylneuraminyl hydrolase, EC 3.2.1.18
   Neu5Ac + Cerebroside <=> GM4 + H2O  (c0br)
   Genes: fig|6666666.1104739.peg.1113 or fig|6666666.1104739.peg.1313 or fig|6666666.1104739.peg.1311 or fig|6666666.1104739.peg.1251 or fig|6666666.1104739.peg.1312

4. beta-D-Galactosyl-1,4-beta-D-glucosylceramide galactohydrolase, EC 3.2.1.23
   LacCer + H2O <=> Galactose + Glucocerebroside  (c0ra)
   Genes: fig|6666666.1104744.peg.224 or fig|6666666.1104744.peg.1811 or fig|6666666.1104744.peg.1139 or fig|6666666.1104744.peg.3015 or fig|6666666.1104744.peg.3674 or fig|6666666.1104744.peg.2919

5. beta-D-Galactosyl-1,4-beta-D-glucosylceramide galactohydrolase, EC 3.2.1.23
   H2O + LacCer <=> beta D-Galactose + Glucocerebroside  (c0ra)
   Genes: fig|6666666.1104744.peg.3674 or fig|6666666.1104744.peg.2919 or fig|6666666.1104744.peg.1811 or fig|6666666.1104744.peg.224 or fig|6666666.1104744.peg.3015 or fig|6666666.1104744.peg.1139

6. Acylneuraminyl hydrolase, EC 3.2.1.18
   Neu5Ac + Cerebroside <=> GM4 + H2O  (c0ra)
   Genes: fig|6666666.1104744.peg.3147 or fig|6666666.1104744.peg.3054 or fig|6666666.1104744.peg.1956

Subsystem: Sphingolipid metabolism